One subsystem of ecoli_k12_genome (kshitijtandon/fisabio-gapseq-workshop), a genome-scale metabolic model of an organism or community that the file does not name: 5 reactions and 2 genes.

1. Allantoin amidohydrolase, EC 3.5.2.5
   H2O + Allantoin → Allantoate  (cytosol)
   Genes: NP_415045.1

2. allantoate amidinohydrolase (decarboxylating), EC 3.5.3.9
   H2O + 2 H+ + Allantoate → CO2 + NH3 + Ureidoglycine  (cytosol)
   Genes: NP_415049.1

3. allantoate amidohydrolase, EC 3.5.3.9
   2 H2O + 2 H+ + Allantoate → CO2 + 2 NH3 + Ureidoglycolate  (cytosol)
   Genes: NP_415049.1

4. Allantoin amidohydrolase, EC 3.5.2.5
   H2O + (R)-Allantoin → Allantoate  (cytosol)
   Genes: NP_415045.1

5. (S)(+)-Allantoin amidohydrolase, EC 3.5.2.5
   H2O + (S)-(+)-allantoin → Allantoate  (cytosol)
   Genes: NP_415045.1

Subsystem: allantoin degradation to ureidoglycolate II (ammonia producing)